YL58 (AGStecher/OMM12-Resource): N-acetylneuraminate and N-acetylmannosamine degradation I
Organism: Blautia producta
5 reactions and 2 genes.

1. N-Acetylneuraminate pyruvate-lyase (N-acetyl-D-mannosamine-forming), EC 4.1.3.3
   Neu5Ac <-> Pyruvate + N-Acetyl-D-mannosamine  (cytosol)
   Genes: QQQ95374_1

2. N-Acetylneuraminate pyruvate-lyase (N-acetyl-D-mannosamine-forming), EC 4.1.3.3
   5-acetamido-3,5-dideoxy-D-glycero-alpha-D-galacto-non-2-ulopyranosonate <-> Pyruvate + N-Acetyl-D-mannosamine  (cytosol)
   Genes: QQQ95374_1

3. N-Acetylneuraminate pyruvate-lyase (N-acetyl-D-mannosamine-forming), EC 4.1.3.3
   5-acetamido-3,5-dideoxy-D-glycero-beta-D-galacto-non-2-ulopyranosonate <-> Pyruvate + N-Acetyl-D-mannosamine  (cytosol)
   Genes: QQQ95374_1

4. N-Acetyl-D-glucosamine 6-phosphate 2-epimerase, EC 5.1.3.9
   N-Acetyl-D-glucosamine 6-phosphate <-> N-Acetylmannosamine 6-phosphate  (cytosol)
   Genes: QQQ95375_1

5. N-Acyl-D-glucosamine 6-phosphate 2-epimerase, EC 5.1.3.9
   N-Acyl-D-mannosamine 6-phosphate <-> N-Acyl-D-glucosamine 6-phosphate  (cytosol)
   Genes: QQQ95375_1